One subsystem of AGORA2 Klebsiella pneumoniae UHKPC29, a genome-scale metabolic model of Klebsiella pneumoniae UHKPC29, version 2.01: 22 reactions and 22 genes.
Reactions are grouped by the subsystem they have in other AGORA2 strains.

- 2-Octaprenyl-3-methyl-6-methoxy-1,4-benzoquinone + Nicotinamide adenine dinucleotide phosphate - reduced + O2 -> Water + Nicotinamide adenine dinucleotide phosphate + 2-Octaprenyl-3-methyl-5-hydroxy-6-methoxy-1,4-benzoquinone in the cytoplasm. oxidoreductase (EC 1.14.13.-), encoded by WP_002894733.1 or HK47_RS05365. MetaNetX MNXR60025.
- S-Adenosyl-L-methionine + 2-Octaprenyl-3-methyl-5-hydroxy-6-methoxy-1,4-benzoquinone <-> S-Adenosyl-L-homocysteine + Ubiquinone-8 in the cytoplasm. 3-demethylubiquinone-9 3-o-methyltransferase (EC 2.1.1.64), encoded by HK47_RS02225. MetaNetX MNXR85363.
- chorismate -> 4-hydroxybenzoate + Pyruvate in the cytoplasm. Chorismate pyruvate lyase (EC 4.1.3.40), encoded by HK47_RS10005 or WP_002884807.1. MetaNetX MNXR1161.
- 4-hydroxybenzoate + all-trans-Octaprenyl diphosphate -> 3-Octaprenyl-4-hydroxybenzoate + Diphosphate in the cytoplasm. Hydroxybenzoate octaprenyltransferase (EC 2.5.1.39), encoded by HK47_RS10000. MetaNetX MNXR55621.
- 3-Octaprenyl-4-hydroxybenzoate + proton -> 2-Octaprenylphenol + Carbon dioxide in the cytoplasm. Octaprenyl-hydroxybenzoate decarboxylase (EC 4.1.1.-), encoded by HK47_RS12850 or HK47_RS18590 or HK47_RS13760. MetaNetX MNXR3978.
- 2-Octaprenylphenol + proton + Nicotinamide adenine dinucleotide phosphate - reduced + O2 -> 2-Octaprenyl-6-hydroxyphenol + Water + Nicotinamide adenine dinucleotide phosphate in the cytoplasm. R04987 (EC 1.14.13.-), encoded by HK47_RS12820. MetaNetX MNXR15867.
- 2-Octaprenyl-6-hydroxyphenol + S-Adenosyl-L-methionine -> 2-Octaprenyl-6-methoxyphenol + S-Adenosyl-L-homocysteine + proton in the cytoplasm. 2-octaprenyl-6-hydroxyphenol methylase (EC 2.1.1.222, 2.1.1.64), encoded by HK47_RS02225. MetaNetX MNXR3953.
- 2-Octaprenyl-6-methoxyphenol + O2 -> 2-Octaprenyl-6-methoxy-1,4-benzoquinone + Water in the cytoplasm. 2-octaprenyl-6-methoxyphenol hydroxylase (EC 1.14.13.-), encoded by HK47_RS01075. MetaNetX MNXR80794.
- 2-Octaprenyl-6-methoxyphenol + 2 ATP + 3 Water + Nicotinamide adenine dinucleotide -> 2-Octaprenyl-6-methoxy-1,4-benzoquinol + 2 ADP + 3 proton + Nicotinamide adenine dinucleotide - reduced + 2 hydrogenphosphate in the cytoplasm. 2-octaprenyl-6-methoxyphenol hydroxylase (anaerobic) (EC 1.14.13.-), no gene assigned.
- 2-Octaprenyl-6-methoxy-1,4-benzoquinol + S-Adenosyl-L-methionine -> 2-Octaprenyl-3-methyl-6-methoxy- 1,4-benzoquinol + S-Adenosyl-L-homocysteine + proton in the cytoplasm. 2-Octaprenyl-6-methoxy-benzoquinol methylase (EC 2.1.1.201), no gene assigned. MetaNetX MNXR69584.
- 2-Octaprenyl-3-methyl-6-methoxy- 1,4-benzoquinol + 2 ATP + 3 Water + Nicotinamide adenine dinucleotide -> 2-Octaprenyl-3-methyl-5-hydroxy-6-methoxy-1,4-benzoquinol + 2 ADP + 3 proton + Nicotinamide adenine dinucleotide - reduced + 2 hydrogenphosphate in the cytoplasm. 2-Octaprenyl-3-methyl-6-methoxy-1,4-benzoquinol hydroxylase (anaerobic) (EC 1.14.13.-), no gene assigned. MetaNetX MNXR69587.
- 2-Octaprenyl-3-methyl-5-hydroxy-6-methoxy-1,4-benzoquinol + S-Adenosyl-L-methionine -> S-Adenosyl-L-homocysteine + proton + Ubiquinol-8 in the cytoplasm. 3-Dimethylubiquinonol 3-methyltransferase (EC 2.1.1.64), no gene assigned. MetaNetX MNXR1632.
- 2-Octaprenylphenol + 2 ATP + 3 Water + Nicotinamide adenine dinucleotide -> 2-Octaprenyl-6-hydroxyphenol + 2 ADP + 3 proton + Nicotinamide adenine dinucleotide - reduced + 2 hydrogenphosphate in the cytoplasm. 2-Octaprenylphenol hydroxylase (anaerobic), no gene assigned. MetaNetX MNXR3981.
- chorismate <-> Isochorismate in the cytoplasm. isochorismate synthase (EC 5.4.99.6), encoded by WP_004151108.1 or HK47_RS13960 or HK47_RS04970 or HK47_RS13960 or WP_002893882.1 or HK47_RS13960 or WP_002893882.1. MetaNetX MNXR3070.
- 2-Oxoglutarate + proton + Isochorismate -> 2-Succinyl-5-enolpyruvyl-6-hydroxy-3-cyclohexene-1-carboxylate + Carbon dioxide in the cytoplasm. 2-succinyl-5-enolpyruvyl-6-hydroxy-3-cyclohexene-1-carboxylic-acid synthase (EC 2.2.1.9), encoded by HK47_RS13965. MetaNetX MNXR57284.
- 2-Succinyl-5-enolpyruvyl-6-hydroxy-3-cyclohexene-1-carboxylate -> 2-Succinyl-6-hydroxy-2,4-cyclohexadiene-1-carboxylate + Pyruvate in the cytoplasm. 2-succinyl-6-hydroxy-2,4-cyclohexadiene-1-carboxylate synthase (EC 4.2.99.20), encoded by WP_002913100.1 or HK47_RS13970. MetaNetX MNXR57288.
- 2-Succinyl-6-hydroxy-2,4-cyclohexadiene-1-carboxylate -> Water + o-Succinylbenzoate in the cytoplasm. O-succinylbenzoate-CoA synthase (EC 4.2.1.-), encoded by HK47_RS13980 or WP_004151109.1. MetaNetX MNXR4945.
- ATP + Coenzyme A + o-Succinylbenzoate -> AMP + Diphosphate + O-Succinylbenzoyl-CoA in the cytoplasm. o-succinylbenzoate-CoA ligase (EC 6.2.1.26), encoded by HK47_RS13985. MetaNetX MNXR4944.
- proton + O-Succinylbenzoyl-CoA -> 1,4-Dihydroxy-2-naphthoyl-CoA + Water in the cytoplasm. 1,4-dihydroxy-2-naphthoyl-CoA synthase, encoded by HK47_RS13975.
- O-Succinylbenzoyl-CoA -> Coenzyme A + 1,4-Dihydroxy-2-naphthoate in the cytoplasm. naphthoate synthase (EC 4.1.3.36), encoded by HK47_RS13975. MetaNetX MNXR3857.
- 1,4-Dihydroxy-2-naphthoate + proton + all-trans-Octaprenyl diphosphate -> 2-Demethylmenaquinol 8 + Carbon dioxide + Diphosphate in the cytoplasm. 1,4-dihydroxy-2-naphthoate octaprenyltransferase (EC 2.5.1.74), no gene assigned. MetaNetX MNXR55224.
- 2-Demethylmenaquinol 8 + S-Adenosyl-L-methionine -> S-Adenosyl-L-homocysteine + proton + Menaquinol 8 in the cytoplasm. S-adenosylmethione:2-demthylmenaquinole methyltransferase (menaquinone 8) (EC 2.1.1.163), no gene assigned. MetaNetX MNXR710.

Subsystem: Ubiquinone and other terpenoid-quinone biosynthesis